Cardiolipin Biosynthesis CL(i-14:0/17:0/a-21:0/a-21:0) (SMP0237510, PW239256)

Organism: Homo sapiens
Category: Metabolite Pathway / Metabolic

Summary
Cardiolipin (CL) is an important component of the inner mitochondrial membrane where it constitutes about 20% of the total lipid composition. It is essential for the optimal function of numerous enzymes that are involved in mitochondrial energy metabolism (Wikipedia). Cardiolipin biosynthesis occurs mainly in the mitochondria, but there also exists an alternative synthesis route for CDP-diacylglycerol that takes place in the endoplasmic reticulum. This second route may supplement this pathway. All membrane-localized enzymes are coloured dark green in the image. First, dihydroxyacetone phosphate (or glycerone phosphate) from glycolysis is used by the cytosolic enzyme glycerol-3-phosphate dehydrogenase [NAD(+)] to synthesize sn-glycerol 3-phosphate. Second, the mitochondrial outer membrane enzyme glycerol-3-phosphate acyltransferase esterifies an acyl-group to the sn-1 position of sn-glycerol 3-phosphate to form 1-acyl-sn-glycerol 3-phosphate (lysophosphatidic acid or LPA). Third, the enzyme 1-acyl-sn-glycerol-3-phosphate acyltransferase converts LPA into phosphatidic acid (PA or 1,2-diacyl-sn-glycerol 3-phosphate) by esterifying an acyl-group to the sn-2 position of the glycerol backbone. PA is then transferred to the inner mitochondrial membrane to continue cardiolipin synthesis. Fourth, magnesium-dependent phosphatidate cytidylyltransferase catalyzes the conversion of PA into CDP-diacylglycerol. Fifth, CDP-diacylglycerol--glycerol-3-phosphate 3-phosphatidyltransferase synthesizes phosphatidylglycerophosphate (PGP). Sixth, phosphatidylglycerophosphatase and protein-tyrosine phosphatase dephosphorylates PGP to form phosphatidylglycerol (PG). Last, cardiolipin synthase catalyzes the synthesis of cardiolipin by transferring a phosphatidyl group from a second CDP-diacylglycerol to PG. It requires a divalent metal cation cofactor.

Reactions among these elements
1. Dihydroxyacetone phosphate + NADH => Glycerol 3-phosphate + NAD; catalysed by Glycerol-3-phosphate dehydrogenase [NAD(+)], cytoplasmic (GPD1)
2. Isotetradecanoyl-CoA + Glycerol 3-phosphate => Coenzyme A + LysoPA(i-14:0/0:0); catalysed by Glycerol-3-phosphate acyltransferase (GPAM)

Proteins
Glycerol-3-phosphate dehydrogenase [NAD(+)], cytoplasmic (GPD1, P21695); 1-Acyl-sn-glycerol-3-phosphate acyltransferase epsilon (AGPAT5, Q9NUQ2); Phosphatidate cytidylyltransferase 2 (CDS2, O95674); CDP-diacylglycerol--glycerol-3-phosphate 3-phosphatidyltransferase, mitochondrial (PGS1, Q32NB8); Phosphatidylglycerophosphatase and protein-tyrosine phosphatase 1 (PTPMT1, Q8WUK0); Cardiolipin synthase (CRLS1, Q9UJA2); Glycerol-3-phosphate acyltransferase

Genes in the diagram
GPAM

Metabolites
CDP-DG(a-21:0/a-21:0); Coenzyme A; Cytidine monophosphate; Cytidine triphosphate; Dihydroxyacetone phosphate; Glycerol 3-phosphate; Heptadecanoyl-CoA; Hydrogen Ion; Isotetradecanoyl-CoA; LysoPA(i-14:0/0:0); NAD; NADH; PG(16:0/16:0); Phosphate; Pyrophosphate; Water

References
PMID 16678169, PMID 21173190, PMID 22409430, PMID 16460752, PMID 24549054, PMID 7772607, PMID 14702039, PMID 17974005